ecoli_WT_Glc (lasillje/MSC-Thermo): Pyruvate metabolism
Organism: an organism or community that the file does not name
5 reactions.
The model file names no subsystems; reactions are grouped by the subsystem or pathway that their identifiers have in BiGG, VMH, KEGG or MetaCyc, so a group may be only a fragment of its pathway.

1. ACALDi
   Acetaldehyde + CoA + NAD+ ⇌ Acetyl-CoA + NADH + H+  (cytosol)

2. Acetyl-CoA synthetase, EC 6.2.1.1
   Acetate + ATP C10H12N5O13P3 + CoA ⇌ Acetyl-CoA + AMP C10H12N5O7P + Diphosphate + 0.88946 H+  (cytosol)

3. Pyruvate formate lyase, EC 2.3.1.54
   CoA + Pyruvate ⇌ Acetyl-CoA + Formate  (cytosol)

4. Phosphotransacetylase, EC 2.3.1.8
   Acetyl-CoA + Phosphate ⇌ Acetyl phosphate + CoA  (cytosol)

5. Acetate kinase, EC 2.7.2.1, 2.7.2.15
   Acetate + ATP C10H12N5O13P3 ⇌ Acetyl phosphate + ADP C10H12N5O10P2  (cytosol)